AGORA2 Enterococcus faecalis B2255: Valine, leucine, and isoleucine metabolism
Organism: Enterococcus faecalis B2255
14 reactions and 7 genes.

1. (S)-2-methylbutanoyl-CoA:enzyme N6-(dihydrolipoyl)lysine S-(2-methylbutanoyl)transferase, EC 2.3.1.168
   2-methylbutanoyl-CoA(4-) + dihydrolipoamide <=> S-(2-Methylbutanoyl)-dihydrolipoamide + CoA  (cytosol)
   Genes: S9S_RS12575
   MetaNetX MNXR80058

2. 3-methylbutanoyl-CoA:enzyme N6-(dihydrolipoyl)lysine, EC 2.3.1.168
   dihydrolipoamide + Isovaleryl-CoA <=> S-(2-Methylbutanoyl)-dihydrolipoamide + CoA  (cytosol)
   Genes: S9S_RS12575
   MetaNetX MNXR80105

3. LPAMMBT2, EC 1.2.4.4
   2-Methyl-1-hydroxybutyl-TPP + lipoamide <=> S-(2-Methylbutanoyl)-dihydrolipoamide + Thiamine diphosphate  (cytosol)
   Genes: S9S_RS12585 and S9S_RS12580
   MetaNetX MNXR80309

4. Branched-chain alpha-keto acid dehydrogenase, E1 component, beta subunit (EC 1.2.4.4)
   3-methyl-2-oxobutanoate + H+ + Thiamine diphosphate => 2-Methyl-1-hydroxypropyl-TPP + CO2  (cytosol)
   Genes: S9S_RS12585 and S9S_RS12580
   MetaNetX MNXR75110

5. LPAMMPT, EC 1.2.4.4
   2-Methyl-1-hydroxypropyl-TPP + lipoamide <=> S-(2-Methylpropanoyl)-dihydrolipoamide + Thiamine diphosphate  (cytosol)
   Genes: S9S_RS12585 and S9S_RS12580
   MetaNetX MNXR80306

6. 2-methylpropanoyl-coa[c]:enzyme N6-(dihydrolipoyl)lysine, EC 2.3.1.168
   dihydrolipoamide + isobutyryl-CoA(4-) <=> S-(2-Methylpropanoyl)-dihydrolipoamide + CoA  (cytosol)
   Genes: S9S_RS12575
   MetaNetX MNXR79575

7. 3 methyl 2 oxopentanoate decarboxylase, EC 1.2.4.4
   3-methyl-2-oxopentanoate + H+ + Thiamine diphosphate => 2-Methyl-1-hydroxybutyl-TPP + CO2  (cytosol)
   Genes: S9S_RS12580 and S9S_RS12585
   MetaNetX MNXR80308

8. 4-methyl-2-oxopentanoate decarboxylase, EC 1.2.4.4
   4-methyl-2-oxopentanoate + H+ + Thiamine diphosphate => 3-Methyl-1-hydroxybutyl-TPP + CO2  (cytosol)
   Genes: S9S_RS12580 and S9S_RS12585
   MetaNetX MNXR75112

9. LPAMMBT, EC 1.2.4.4
   3-Methyl-1-hydroxybutyl-TPP + lipoamide <=> S-(3-Methylbutanoyl)-dihydrolipoamide + Thiamine diphosphate  (cytosol)
   Genes: S9S_RS12580 and S9S_RS12585
   MetaNetX MNXR80307

10. pyruvatethiamin diphosphate acetaldehydetransferase, EC 2.2.1.6
   H+ + Pyruvate + Thiamine diphosphate => CO2 + Hydroxy ethyl Thiamin diphosphate  (cytosol)
   Genes: S9S_RS10435 or (S9S_RS11125 and S9S_RS11130)
   MetaNetX MNXR73600

11. Lipoamide synthase, EC 1.2.4.1
   S-Acetyldihydrolipoamide + Thiamine diphosphate => Hydroxy ethyl Thiamin diphosphate + lipoamide  (cytosol)
   Genes: S9S_RS11130 and S9S_RS11125
   MetaNetX MNXR79609

12. Isoleucine Transaminase, EC 2.6.1.42
   2-Oxoglutarate + L-isoleucine <=> 3-methyl-2-oxopentanoate + L-glutamate  (cytosol)
   Genes: 1157355.3.1720_18.peg
   Rhea 24804; KEGG R02199; MetaNetX MNXR96228

13. Leucine Transaminase, EC 2.6.1.42, 2.6.1.6, 2.6.1.67
   2-Oxoglutarate + L-leucine <=> 4-methyl-2-oxopentanoate + L-glutamate  (cytosol)
   Genes: 1157355.3.1720_18.peg
   Rhea 18324; KEGG R01090; MetaNetX MNXR96229

14. Valine Transaminase, EC 2.6.1.42, 2.6.1.6
   2-Oxoglutarate + L-valine <=> 3-methyl-2-oxobutanoate + L-glutamate  (cytosol)
   Genes: 1157355.3.1720_18.peg
   KEGG R01214; MetaNetX MNXR96230